100134.0 (lanl/friendlyNets): Reactions with no subsystem (part 1 of 2)
Organism: Anaerocolumna xylanovorans
260 reactions and 247 genes.

1. FACOAL160(ISO), EC 6.2.1.3
   fa6 + ATP + CoA => AMP + fa6coa + PPi  (cytosol)
   Genes: SHO50967.1 or SHO53544.1 or SHO53567.1 or SHO53319.1 or SHO48380.1 or SHO53584.1

2. DNA replication
   => DNA replication  (cytosol)
   Genes: (SHO49900.1 and SHO54271.1 and (SHO50522.1 or SHO49222.1) and SHO48841.1 and SHO53596.1 and (SHO54275.1 or SHO48725.1) and SHO48239.1 and SHO49993.1 and SHO45203.1 and SHO54276.1 and SHO53598.1 and SHO54272.1 and (SHO52988.1 or SHO45882.1 or SHO46090.1) and SHO53099.1 and SHO53831.1) or SHO47171.1 or SHO48269.1 or SHO50257.1

3. biomass
   0.00719528 Siroheme + 0.0251172 Phosphatidylglycerol dioctadecanoyl + 0.00309563 Stearoyllipoteichoic acid (n=24), linked, glucose substituted + 0.0251172 phosphatidylethanolamine dioctadecanoyl + 0.00719528 Heme + 0.0251172 Stearoylcardiolipin (B. subtilis) + 0.00309563 Stearoyllipoteichoic acid (n=24), linked, N-acetyl-D-glucosamine + 0.00309563 tcam + 0.00309563 Stearoyllipoteichoic acid (n=24), linked, D-alanine substituted + 0.00719528 Cl- + 0.00719528 2-Demethylmenaquinone 8 + 0.0116907 dGTP + 0.00719528 S-Adenosyl-L-methionine + 0.409331 Glycine + 0.176189 L-Phenylalanine + RNA transcription + Protein biosynthesis + 0.161028 L-Proline + 0.00719528 Calomide + 0.00719528 Mn2+ + 0.00719528 Tetrahydrofolate + 0.00719528 FAD + 0.0544956 L-Tryptophan + 0.0151845 TTP + 0.0424026 GTP + 0.00309563 glycerol teichoic acid (n=45), linked, unsubstituted + 0.11104 L-Tyrosine + 0.186842 L-Threonine + 0.00309563 Stearoyllipoteichoic acid (n=24), linked, unsubstituted + 0.267561 L-Alanine + 0.00719528 Sulfate + 0.0261242 CTP + 0.261005 L-Glutamine + 41.2914 ATP + 0.00719528 NADP + 0.056954 L-Cysteine + 0.00719528 Fe2+ + 0.00719528 BIOT + 0.193398 L-Arginine + 0.00719528 Putrescine + 0.34746 L-Leucine + 0.00719528 UDP-N-acetylglucosamine + 0.00719528 CoA + 0.00719528 ACP + 0.00719528 Spermidine + 0.148326 L-Aspartate + 0.00719528 TPP + 0.00309563 glycerol teichoic acid (n=45), linked, D-ala substituted + 0.00719528 Mg + 0.00309563 Bactoprenyl diphosphate + 0.00719528 NAD + DNA replication + 0.261005 L-Glutamate + 0.00309563 Peptidoglycan polymer (n subunits) + 0.0151845 dATP + 0.00719528 FMN + 0.00719528 Ca2+ + 0.00719528 K+ + 0.216753 L-Serine + 0.00719528 GSH + 0.00719528 Zn2+ + 0.00719528 Menaquinone 8 + 0.307716 L-Valine + 0.148326 L-Asparagine + 41.257 H+ + 0.0819482 L-Histidine + 0.113498 L-Methionine + 0.0116907 dCTP + 0.00719528 Riboflavin + 0.270429 L-Isoleucine + 0.0282247 UTP + 0.00719528 5-Methyltetrahydrofolate + 0.00719528 fe3 + 0.323695 L-Lysine + 0.00719528 10-Formyltetrahydrofolate + 0.00309563 glycerol teichoic acid (n=45), linked, glucose substituted + 0.00719528 Ubiquinone-8 + 0.00719528 Co2+ + 0.00719528 Cu2+ + 0.00719528 Pyridoxal phosphate => Biomass + 0.00719528 Cobinamide + 41.2498 Phosphate + 0.00719528 apo-ACP + 0.00719528 Dimethylbenzimidazole + 41.257 ADP + 0.0123825 Peptidoglycan polymer (n-1 subunits) + 45.354 H2O + 0.184897 PPi  (cytosol)

4. Teichoic acid (glucose substituted) export, EC 3.6.3.40
   Prenol-45n teichoic acid-glucose substituted + Peptidoglycan polymer (n-1 subunits) <=> glycerol teichoic acid (n=45), linked, glucose substituted + H+ + Undecaprenylphosphate  (cytosol)
   Genes: SHO47115.1 or SHO48405.1 or SHO47128.1

5. Teichoic acid (unsubstituted) export, EC 3.6.3.40
   Prenol-45n teichoic acid + Peptidoglycan polymer (n-1 subunits) <=> glycerol teichoic acid (n=45), linked, unsubstituted + H+ + Undecaprenylphosphate  (cytosol)
   Genes: SHO47115.1 or SHO48405.1 or SHO47128.1

6. Teichoic acid (D-alanine substituted) export, EC 3.6.3.40
   Prenol-45n teichoic acid-alanine substituted + Peptidoglycan polymer (n-1 subunits) <=> glycerol teichoic acid (n=45), linked, D-ala substituted + H+ + Undecaprenylphosphate  (cytosol)
   Genes: SHO47115.1 or SHO48405.1 or SHO47128.1

7. Peptidoglycan subunit synthesis
   Undecaprenyl-diphospho-N-acetylmuramoyl--N-acetylglucosamine-L-ala-D-glu-meso-2-6-diaminopimeloyl-D-ala-D-ala + Peptidoglycan polymer (n-1 subunits) <=> Bactoprenyl diphosphate + Peptidoglycan polymer (n subunits)  (cytosol)
   Genes: SHO48180.1 or SHO51903.1 or SHO43882.1

8. aminopeptidase, EC 3.4.13.18
   gly-asp-L + H2O <=> Glycine + L-Aspartate  (cytosol)
   Genes: SHO53214.1 or SHO48549.1 or SHO46706.1

9. Gly-Phe aminopeptidase, EC 3.4.11.2
   Gly-Phe + H2O <=> L-Phenylalanine + Glycine  (cytosol)
   Genes: SHO53214.1 or SHO48549.1 or SHO46706.1

10. aminopeptidase, EC 3.4.13.18
   H2O + L-alanylglycine <=> L-Alanine + Glycine  (cytosol)
   Genes: SHO53214.1 or SHO48549.1 or SHO46706.1

11. Gly-Try aminopeptidase, EC 3.4.11.2
   Gly-Tyr + H2O <=> L-Tyrosine + Glycine  (cytosol)
   Genes: SHO53214.1 or SHO48549.1 or SHO46706.1

12. aminopeptidase, EC 3.4.13.18
   Gly-Gln + H2O <=> Glycine + L-Glutamine  (cytosol)
   Genes: SHO53214.1 or SHO48549.1 or SHO46706.1

13. Gly-Cys aminopeptidase, EC 3.4.11.2
   Gly-Cys + H2O <=> Glycine + L-Cysteine  (cytosol)
   Genes: SHO53214.1 or SHO48549.1 or SHO46706.1

14. methionyl aminopeptidase
   gly-glu-L + H2O <=> L-Glutamate + Glycine  (cytosol)
   Genes: SHO53214.1 or SHO48549.1 or SHO46706.1

15. 10-Formyltetrahydrofolate:L-glutamate ligase (ADP-forming), EC 6.3.2.12, 6.3.2.17
   10-Formyltetrahydrofolate + ATP + L-Glutamate => 10-Formyl-THF-L-glutamate + ADP + Phosphate + H+  (cytosol)
   Genes: SHO52610.1 and SHO52610.1

16. methionyl aminopeptidase
   H2O + ala-L-glu-L <=> L-Glutamate + L-Alanine  (cytosol)
   Genes: SHO53214.1 or SHO48549.1 or SHO46706.1

17. methionyl aminopeptidase
   H2O + ala-L-Thr-L <=> L-Threonine + L-Alanine  (cytosol)
   Genes: SHO53214.1 or SHO48549.1 or SHO46706.1

18. aminopeptidase, EC 3.4.13.18
   Ala-Gln + H2O <=> L-Alanine + L-Glutamine  (cytosol)
   Genes: SHO53214.1 or SHO48549.1 or SHO46706.1

19. aminopeptidase, EC 3.4.13.18
   H2O + ala-L-asp-L <=> L-Alanine + L-Aspartate  (cytosol)
   Genes: SHO53214.1 or SHO48549.1 or SHO46706.1

20. aminopeptidase, EC 3.4.13.18
   Ala-His + H2O <=> L-Alanine + L-Histidine  (cytosol)
   Genes: SHO53214.1 or SHO48549.1 or SHO46706.1

21. methionyl aminopeptidase
   met-L-ala-L + H2O + H+ <=> L-Alanine + L-Methionine  (cytosol)
   Genes: SHO53214.1 or SHO48549.1 or SHO46706.1

22. L-methionine:thioredoxin-disulfide S-oxidoreductase [L-methionine (R)-S-oxide-forming], EC 1.8.4.14
   H2O + L-Methionine + trdox <=> L-Methionine (R)-S-oxide + trdrd  (cytosol)
   Genes: SHO52728.1

23. O3-acetyl-L-serine:thiosulfate 2-amino-2-carboxyethyltransferase (reducing, L-cysteine-forming), EC 2.5.1.47, 2.5.1.49
   H2S2O3 + O-Acetyl-L-serine + trdrd => Acetate + Sulfite + H+ + L-Cysteine + trdox  (cytosol)
   Genes: SHO43314.1 or SHO49419.1 or SHO45977.1

24. O-Succinyl-L-homoserine succinate-lyase (adding cysteine), EC 2.5.1.48
   Succinate + H+ + Cystathionine <=> L-Cysteine + O-Succinyl-L-homoserine  (cytosol)
   Genes: SHO47069.1

25. peptide-methionine:thioredoxin-disulfide S-oxidoreductase, EC 1.8.4.12
   Peptide-L-methionine + H2O + trdox <=> Peptide-L-methionine (R)-S-oxide + trdrd  (cytosol)
   Genes: SHO52384.1

26. aminopeptidase, EC 3.4.13.18
   H2O + Gly-Met <=> Glycine + L-Methionine  (cytosol)
   Genes: SHO53214.1 or SHO48549.1 or SHO46706.1

27. Gly-Leu aminopeptidase, EC 3.4.11.2
   Gly-Leu + H2O <=> Glycine + L-Leucine  (cytosol)
   Genes: SHO53214.1 or SHO48549.1 or SHO46706.1

28. methionyl aminopeptidase
   H2O + gly-asn-L <=> Glycine + L-Asparagine  (cytosol)
   Genes: SHO53214.1 or SHO48549.1 or SHO46706.1

29. Sulfate adenyltransferase
   GTP + Sulfate + H2O + ATP => GDP + APS + Phosphate + PPi + H+  (cytosol)
   Genes: SHO53958.1 and SHO53959.1

30. Lysophospholipase L1 (2-acylglycerophosphoethanolamine, n-C16:1) (periplasm), EC 3.1.1.5
   1-Acyl-sn-glycero-3-phosphoethanolamine hexadec-9-enoyl + H2O <=> Glycerophosphoethanolamine + hexadecenoate + H+  (cytosol)
   Genes: SHO50984.1 or SHO53233.1

31. Lysophospholipase L2 (2-acylglycerophosphoethanolamine, n-C12:0), EC 3.1.1.5
   2-Acyl-sn-glycero-3-phosphoethanolamine dodecanoyl + H2O <=> H+ + Glycerophosphoethanolamine + ddca  (cytosol)
   Genes: SHO50984.1 or SHO53233.1

32. Lysophospholipase L1 (2-acylglycerophosphoethanolamine, n-C18:1) (periplasm), EC 3.1.1.5
   L-2-Lysophosphatidylethanolamine + H2O <=> H+ + Glycerophosphoethanolamine + octadecenoate  (cytosol)
   Genes: SHO50984.1 or SHO53233.1

33. Lysophospholipase L2 (2-acylglycerophosphoethanolamine, n-C16:0), EC 3.1.1.5
   2-Acyl-sn-glycero-3-phosphoethanolamine (n-C16:0) + H2O <=> Palmitate + H+ + Glycerophosphoethanolamine  (cytosol)
   Genes: SHO50984.1 or SHO53233.1

34. Lysophospholipase L1 (2-acylglycerophosphotidate, n-C16:0) (periplasm), EC 3.1.1.5
   1-hexadecanoyl-sn-glycerol 3-phosphate + H2O <=> 2 H+ + Glycerol-3-phosphate + Palmitate  (cytosol)
   Genes: SHO50984.1 or SHO53233.1

35. isopentadecanoyl-CDPdiacylglycerol:sn-glycerol-3-phosphate 3-phosphatidyltransferase, EC 2.7.8.5
   Glycerol-3-phosphate + CDP-1,2-diisopentadecanoylglycerol <=> Diisopentadecanoylphosphatidylglycerophosphate + CMP  (cytosol)
   Genes: SHO46102.1

36. Lysophospholipase L2 (2-acylglycerophosphotidate, n-C12:0), EC 3.1.1.5
   2-dodecanoyl-sn-glycerol 3-phosphate + H2O <=> ddca + 2 H+ + Glycerol-3-phosphate  (cytosol)
   Genes: SHO50984.1 or SHO53233.1

37. Lysophospholipase L1 (2-acylglycerophosphotidate, n-C12:0) (periplasm), EC 3.1.1.5
   1-dodecanoyl-sn-glycerol 3-phosphate + H2O <=> H+ + Glycerol-3-phosphate + ddca  (cytosol)
   Genes: SHO50984.1 or SHO53233.1

38. Lysophospholipase L2 (2-acylglycerophosphotidate, n-C18:1), EC 3.1.1.5
   2-octadec-11-enoyl-sn-glycerol 3-phosphate + H2O <=> octadecenoate + 2 H+ + Glycerol-3-phosphate  (cytosol)
   Genes: SHO50984.1 or SHO53233.1

39. Lysophospholipase L1 (2-acylglycerophosphotidate, n-C18:1) (periplasm), EC 3.1.1.5
   1-octadec-11-enoyl-sn-glycerol 3-phosphate + H2O <=> 2 H+ + Glycerol-3-phosphate + octadecenoate  (cytosol)
   Genes: SHO50984.1 or SHO53233.1

40. anteisopentadecanoyl-CDPdiacylglycerol:sn-glycerol-3-phosphate 3-phosphatidyltransferase, EC 2.7.8.5
   CDP-1,2-dianteisopentadecanoylglycerol + Glycerol-3-phosphate <=> Dianteisopentadecanoylphosphatidylglycerophosphate + CMP  (cytosol)
   Genes: SHO46102.1

41. Phosphatidylglycerol synthase (n-C16:0), EC 2.7.8.5
   CDP-1,2-dihexadecanoylglycerol + Glycerol-3-phosphate <=> Phosphatidylglycerophosphate dihexadecanoyl + CMP  (cytosol)
   Genes: SHO46102.1

42. Phosphatidylglycerol synthase (n-C18:1), EC 2.7.8.5
   CDP-1,2-dioctadec-11-enoylglycerol + Glycerol-3-phosphate <=> Phosphatidylglycerophosphate dioctadec-11-enoyl + CMP  (cytosol)
   Genes: SHO46102.1

43. Lysophospholipase L2 (2-acylglycerophosphotidate, n-C18:0), EC 3.1.1.5
   2-octadecanoyl-sn-glycerol 3-phosphate + H2O <=> ocdca + 2 H+ + Glycerol-3-phosphate  (cytosol)
   Genes: SHO50984.1 or SHO53233.1

44. Lysophospholipase L1 (2-acylglycerophosphotidate, n-C18:0) (periplasm), EC 3.1.1.5
   1-octadecanoyl-sn-glycerol 3-phosphate + H2O <=> H+ + Glycerol-3-phosphate + ocdca  (cytosol)
   Genes: SHO50984.1 or SHO53233.1

45. isohexadecanoyl-CDPdiacylglycerol:sn-glycerol-3-phosphate 3-phosphatidyltransferase, EC 2.7.8.5
   Glycerol-3-phosphate + CDP-1,2-diisohexadecanoylglycerol <=> Diisohexadecanoylphosphatidylglycerophosphate + CMP  (cytosol)
   Genes: SHO46102.1

46. Lysophospholipase L2 (2-acylglycerophosphotidate, n-C16:1), EC 3.1.1.5
   2-hexadec-9-enoyl-sn-glycerol 3-phosphate + H2O <=> 2 H+ + Glycerol-3-phosphate + hexadecenoate  (cytosol)
   Genes: SHO50984.1 or SHO53233.1

47. glycerol-3-phosphate acyltransferase (C12:0), EC 2.3.1.15
   Glycerol-3-phosphate + Dodecanoyl-ACP => ACP + 1-dodecanoyl-sn-glycerol 3-phosphate  (cytosol)
   Genes: SHO46092.1 or SHO51871.1

48. acyl-[acyl-carrier-protein] synthetase  (n-C16:1), EC 6.2.1.20
   ATP + ACP + hexadecenoate => Hexadecenoyl-ACP + PPi + AMP + 2 H+  (cytosol)
   Genes: SHO46092.1 or SHO51871.1

49. laurate-[acyl-carrier-protein] ligase, EC 6.2.1.20
   ATP + ddca + ACP => PPi + AMP + H+ + Dodecanoyl-ACP  (cytosol)
   Genes: SHO46092.1 or SHO51871.1

50. acyl-[acyl-carrier-protein] synthetase  (n-C14:1), EC 6.2.1.20
   ATP + ACP + tetradecenoate => PPi + AMP + 2 H+ + Tetradecenoyl-ACP  (cytosol)
   Genes: SHO46092.1 or SHO51871.1

51. glycerol-3-phosphate acyltransferase (C14:1), EC 2.3.1.15
   Tetradecenoyl-ACP + 2 H+ + Glycerol-3-phosphate => ACP + 1-tetradec-7-enoyl-sn-glycerol 3-phosphate  (cytosol)
   Genes: SHO46092.1 or SHO51871.1

52. Lysophospholipase L1 (2-acylglycerophosphotidate, n-C14:1) (periplasm), EC 3.1.1.5
   1-tetradec-7-enoyl-sn-glycerol 3-phosphate + H2O => tetradecenoate + 2 H+ + Glycerol-3-phosphate  (cytosol)
   Genes: SHO50984.1 or SHO53233.1

53. Phosphatidylglycerol synthase (n-C18:0), EC 2.7.8.5
   Glycerol-3-phosphate + CDP-1,2-dioctadecanoylglycerol <=> Phosphatidylglycerophosphate dioctadecanoyl + CMP  (cytosol)
   Genes: SHO46102.1

54. phosphatidylglycerol phosphate phosphatase (n-C18:0), EC 3.1.3.27
   H2O + Phosphatidylglycerophosphate dioctadecanoyl => Phosphate + H+ + Phosphatidylglycerol dioctadecanoyl  (cytosol)

55. stearoyl-cardiolipin synthase
   2 Phosphatidylglycerol dioctadecanoyl => Glycerol + Stearoylcardiolipin (B. subtilis)  (cytosol)

56. Lysophospholipase L2 (2-acylglycerophosphotidate, n-C16:0), EC 3.1.1.5
   2-hexadecanoyl-sn-glycerol 3-phosphate + H2O <=> 2 H+ + Glycerol-3-phosphate + Palmitate  (cytosol)
   Genes: SHO50984.1 or SHO53233.1

57. Phosphatidylglycerol synthase (n-C14:1), EC 2.7.8.5
   Glycerol-3-phosphate + CDP-1,2-ditetradec-7-enoylglycerol <=> Phosphatidylglycerophosphate ditetradec-7-enoyl + CMP  (cytosol)
   Genes: SHO46102.1

58. Lysophospholipase L2 (2-acylglycerophosphotidate, n-C14:0), EC 3.1.1.5
   2-tetradecanoyl-sn-glycerol 3-phosphate + H2O <=> 2 H+ + Glycerol-3-phosphate + Myristic acid  (cytosol)
   Genes: SHO50984.1 or SHO53233.1

59. Glycerophosphodiester phosphodiesterase (Glycerophosphoserine), EC 3.1.4.46
   Glycerophosphoserine + H2O <=> L-Serine + H+ + Glycerol-3-phosphate  (cytosol)
   Genes: SHO53186.1 or SHO48767.1 or SHO52927.1

60. L-Serine hydro-lyase (adding homocysteine), EC 4.2.1.22
   L-Serine + Homocysteine <=> Cystathionine + H2O  (cytosol)
   Genes: SHO43262.1

61. Cystathionine L-homocysteine-lyase (deaminating), EC 4.4.1.8
   H2O + Cystathionine => NH3 + Pyruvate + Homocysteine  (cytosol)
   Genes: SHO47073.1

62. UTP:pyruvate 2-O-phosphotransferase, EC 2.7.1.40
   UTP + Pyruvate => UDP + Phosphoenolpyruvate + H+  (cytosol)
   Genes: SHO44895.1

63. pyruvate ferredoxin oxidoreductase, EC 1.2.7.1
   Reducedferredoxin + CO2 + Acetyl-CoA + H+ <=> Oxidizedferredoxin + CoA + Pyruvate  (cytosol)
   Genes: SHO53362.1 or SHO51147.1

64. CTP:pyruvate 2-O-phosphotransferase, EC 2.7.1.40
   Pyruvate + CTP => Phosphoenolpyruvate + H+ + CDP  (cytosol)
   Genes: SHO44895.1

65. Phosphatidylserine syntase (n-C18:0), EC 2.7.8.8
   L-Serine + CDP-1,2-dioctadecanoylglycerol => CMP + 2 H+ + phosphatidylserine dioctadecanoyl  (cytosol)

66. Phosphatidylserine decarboxylase (n-C18:0), EC 4.1.1.65
   phosphatidylserine dioctadecanoyl + 2 H+ => CO2 + phosphatidylethanolamine dioctadecanoyl  (cytosol)

67. anteisoheptadecanoyl-CDPdiacylglycerol:sn-glycerol-3-phosphate 3-phosphatidyltransferase, EC 2.7.8.5
   Glycerol-3-phosphate + CDP-1,2-dianteisoheptadecanoylglycerol <=> Dianteisoheptadecanoylphosphatidylglycerophosphate + CMP  (cytosol)
   Genes: SHO46102.1

68. Phosphatidylglycerol synthase (n-C14:0), EC 2.7.8.5
   CDP-1,2-ditetradecanoylglycerol + Glycerol-3-phosphate <=> Phosphatidylglycerophosphate ditetradecanoyl + CMP  (cytosol)
   Genes: SHO46102.1

69. isoheptadecanoyl-CDPdiacylglycerol:sn-glycerol-3-phosphate 3-phosphatidyltransferase, EC 2.7.8.5
   CDP-1,2-diisoheptadecanoylglycerol + Glycerol-3-phosphate <=> Diisoheptadecanoylphosphatidylglycerophosphate + CMP  (cytosol)
   Genes: SHO46102.1

70. glycerol-3-phosphate acyltransferase (C16:0), EC 2.3.1.15
   Palmitoyl-ACP + 2 H+ + Glycerol-3-phosphate => ACP + 1-hexadecanoyl-sn-glycerol 3-phosphate  (cytosol)
   Genes: SHO46092.1 or SHO51871.1

71. Lysophospholipase L1 (2-acylglycerophosphotidate, n-C16:1) (periplasm), EC 3.1.1.5
   1-hexadec-9-enoyl-sn-glycerol 3-phosphate + H2O <=> 2 H+ + Glycerol-3-phosphate + hexadecenoate  (cytosol)
   Genes: SHO50984.1 or SHO53233.1

72. isotetradecanoyl-CDPdiacylglycerol:sn-glycerol-3-phosphate 3-phosphatidyltransferase, EC 2.7.8.5
   Glycerol-3-phosphate + CDP-1,2-diisotetradecanoylglycerol <=> Diisotetradecanoylphosphatidylglycerophosphate + CMP  (cytosol)
   Genes: SHO46102.1

73. Lysophospholipase L1 (2-acylglycerophosphotidate, n-C14:0) (periplasm), EC 3.1.1.5
   H2O + 1-tetradecanoyl-sn-glycerol 3-phosphate <=> H+ + Glycerol-3-phosphate + Myristic acid  (cytosol)
   Genes: SHO50984.1 or SHO53233.1

74. Phosphatidylglycerol synthase (n-C12:0), EC 2.7.8.5
   Glycerol-3-phosphate + CDP-1,2-didodecanoylglycerol <=> Phosphatidylglycerophosphate didodecanoyl + CMP  (cytosol)
   Genes: SHO46102.1

75. Phosphatidylglycerol synthase (n-C16:1), EC 2.7.8.5
   Glycerol-3-phosphate + CDP-1,2-dihexadec-9-enoylglycerol <=> Phosphatidylglycerophosphate dihexadec-9-enoyl + CMP  (cytosol)
   Genes: SHO46102.1

76. Lysophospholipase L2 (2-acylglycerophosphoethanolamine, n-C14:0), EC 3.1.1.5
   2-Acyl-sn-glycero-3-phosphoethanolamine tetradecanoyl + H2O <=> Myristic acid + H+ + Glycerophosphoethanolamine  (cytosol)
   Genes: SHO50984.1 or SHO53233.1

77. Lysophospholipase L2 (2-acylglycerophosphoethanolamine, n-C18:1), EC 3.1.1.5
   2-Acyl-sn-glycero-3-phosphoethanolamine octadec-11-enoyl + H2O <=> H+ + Glycerophosphoethanolamine + octadecenoate  (cytosol)
   Genes: SHO50984.1 or SHO53233.1

78. Lysophospholipase L2 (2-acylglycerophosphoethanolamine, n-C18:0), EC 3.1.1.5
   2-Acyl-sn-glycero-3-phosphoethanolamine (n-C18:0) + H2O <=> H+ + Glycerophosphoethanolamine + ocdca  (cytosol)
   Genes: SHO50984.1 or SHO53233.1

79. Lysophospholipase L1 (2-acylglycerophosphoethanolamine, n-C14:0) (periplasm), EC 3.1.1.5
   1-Acyl-sn-glycero-3-phosphoethanolamine tetradecanoyl + H2O <=> H+ + Glycerophosphoethanolamine + Myristic acid  (cytosol)
   Genes: SHO50984.1 or SHO53233.1

80. Lysophospholipase L1 (2-acylglycerophosphoethanolamine, n-C12:0) (periplasm), EC 3.1.1.5
   1-Acyl-sn-glycero-3-phosphoethanolamine dodecanoyl + H2O <=> H+ + Glycerophosphoethanolamine + ddca  (cytosol)
   Genes: SHO50984.1 or SHO53233.1

81. Lysophospholipase L1 (2-acylglycerophosphoethanolamine, n-C16:0) (periplasm), EC 3.1.1.5
   1-Acyl-sn-glycero-3-phosphoethanolamine hexadecanoyl + H2O <=> H+ + Palmitate + Glycerophosphoethanolamine  (cytosol)
   Genes: SHO50984.1 or SHO53233.1

82. Lysophospholipase L1 (2-acylglycerophosphoglycerol, n-C16:0) (periplasm), EC 3.1.1.5
   1-Acyl-sn-glycero-3-phosphoglycerol hexadecanoyl + H2O <=> H+ + Palmitate + Glycerophosphoglycerol  (cytosol)
   Genes: SHO50984.1 or SHO53233.1

83. Lysophospholipase L2 (2-acylglycerophosphoglycerol, n-C16:0), EC 3.1.1.5
   2-Acyl-sn-glycero-3-phosphoglycerol hexadecanoyl + H2O <=> H+ + Palmitate + Glycerophosphoglycerol  (cytosol)
   Genes: SHO50984.1 or SHO53233.1

84. Glycerophosphodiester phosphodiesterase (Glycerophosphoglycerol), EC 3.1.4.46
   Glycerophosphoglycerol + H2O => Glycerol + H+ + Glycerol-3-phosphate  (cytosol)
   Genes: SHO53186.1 or SHO48767.1 or SHO52927.1

85. Lysophospholipase L1 (2-acylglycerophosphoglycerol, n-C16:1) (periplasm), EC 3.1.1.5
   1-Acyl-sn-glycero-3-phosphoglycerol hexadec-9-enoyl + H2O <=> H+ + Glycerophosphoglycerol + hexadecenoate  (cytosol)
   Genes: SHO50984.1 or SHO53233.1

86. Lysophospholipase L2 (2-acylglycerophosphoglycerol, n-C12:0), EC 3.1.1.5
   2-Acyl-sn-glycero-3-phosphoglycerol dodecanoyl + H2O <=> H+ + ddca + Glycerophosphoglycerol  (cytosol)
   Genes: SHO50984.1 or SHO53233.1

87. Lysophospholipase L1 (2-acylglycerophosphoglycerol, n-C12:0) (periplasm), EC 3.1.1.5
   1-Acyl-sn-glycero-3-phosphoglycerol dodecanoyl + H2O <=> H+ + ddca + Glycerophosphoglycerol  (cytosol)
   Genes: SHO50984.1 or SHO53233.1

88. Lysophospholipase L1 (2-acylglycerophosphoglycerol, n-C18:0) (periplasm), EC 3.1.1.5
   1-Acyl-sn-glycero-3-phosphoglycerol octadecanoyl + H2O <=> H+ + ocdca + Glycerophosphoglycerol  (cytosol)
   Genes: SHO50984.1 or SHO53233.1

89. Lysophospholipase L2 (2-acylglycerophosphoglycerol, n-C18:0), EC 3.1.1.5
   2-Acyl-sn-glycero-3-phosphoglycerol octadecanoyl + H2O <=> H+ + ocdca + Glycerophosphoglycerol  (cytosol)
   Genes: SHO50984.1 or SHO53233.1

90. Lysophospholipase L1 (2-acylglycerophosphoglycerol, n-C14:1) (periplasm), EC 3.1.1.5
   1-Acyl-sn-glycero-3-phosphoglycerol tetradec-7-enoyl + H2O <=> H+ + Glycerophosphoglycerol + tetradecenoate  (cytosol)
   Genes: SHO50984.1 or SHO53233.1

91. Lysophospholipase L2 (2-acylglycerophosphoglycerol, n-C14:0), EC 3.1.1.5
   2-Acyl-sn-glycero-3-phosphoglycerol tetradecanoyl + H2O <=> H+ + Glycerophosphoglycerol + Myristic acid  (cytosol)
   Genes: SHO50984.1 or SHO53233.1

92. Lysophospholipase L2 (2-acylglycerophosphoglycerol, n-C18:1), EC 3.1.1.5
   2-Acyl-sn-glycero-3-phosphoglycerol octadec-11-enoyl + H2O <=> H+ + Glycerophosphoglycerol + octadecenoate  (cytosol)
   Genes: SHO50984.1 or SHO53233.1

93. Lysophospholipase L1 (2-acylglycerophosphoglycerol, n-C14:0) (periplasm), EC 3.1.1.5
   1-Acyl-sn-glycero-3-phosphoglycerol tetradecanoyl + H2O <=> H+ + Glycerophosphoglycerol + Myristic acid  (cytosol)
   Genes: SHO50984.1 or SHO53233.1

94. Lysophospholipase L1 (2-acylglycerophosphoglycerol, n-C18:1) (periplasm), EC 3.1.1.5
   1-Acyl-sn-glycero-3-phosphoglycerol octadec-11-enoyl + H2O <=> H+ + Glycerophosphoglycerol + octadecenoate  (cytosol)
   Genes: SHO50984.1 or SHO53233.1

95. Lysophospholipase L2 (2-acylglycerophosphoglycerol, n-C16:1), EC 3.1.1.5
   2-Acyl-sn-glycero-3-phosphoglycerol hexadec-9-enoyl + H2O <=> H+ + Glycerophosphoglycerol + hexadecenoate  (cytosol)
   Genes: SHO50984.1 or SHO53233.1

96. fatty-acid--CoA ligase (hexadecenoate), peroxisomal
   ATP + CoA + hexadecenoate => Hexadecenoyl-CoA + PPi + AMP  (cytosol)
   Genes: SHO50967.1 or SHO53544.1 or SHO53567.1 or SHO53319.1 or SHO48380.1 or SHO53584.1

97. Lysophospholipase L2 (2-acylglycerophosphoethanolamine, n-C16:1), EC 3.1.1.5
   2-Acyl-sn-glycero-3-phosphoethanolamine hexadec-9-enoyl + H2O <=> H+ + Glycerophosphoethanolamine + hexadecenoate  (cytosol)
   Genes: SHO50984.1 or SHO53233.1

98. Lysophospholipase L1 (2-acylglycerophosphoethanolamine, n-C14:1) (periplasm), EC 3.1.1.5
   1-Acyl-sn-glycero-3-phosphoethanolamine tetradec-7-enoyl + H2O <=> H+ + Glycerophosphoethanolamine + tetradecenoate  (cytosol)
   Genes: SHO50984.1 or SHO53233.1

99. fatty-acid--CoA ligase (octadecenoate)
   ATP + CoA + octadecenoate => Octadecenoyl-CoA + PPi + AMP  (cytosol)
   Genes: SHO50967.1 or SHO53544.1 or SHO53567.1 or SHO53319.1 or SHO48380.1 or SHO53584.1

100. anteisopentadecanoyl-UDP-glucosyltransferase (monoglucosyl)
   1,2-Dianteisopentadecanoyl-sn-glycerol + UDP-glucose <=> UDP + Monoglucosyl-1,2 dianteisopentadecanoylglycerol  (cytosol)
   Genes: SHO54011.1

101. anteisopentadecanoyl-UDP-glucosyltransferase (diglucosyl)
   UDP-glucose + Monoglucosyl-1,2 dianteisopentadecanoylglycerol <=> Diglucosyl-1,2 dianteisopentadecanoylglycerol + UDP  (cytosol)
   Genes: SHO54011.1

102. anteisopentadecanoyl-lipoteichoic acid synthesis (n=24), linked, unsubstituted, EC 2.7.8.12
   24 CDPglycerol + Diglucosyl-1,2 dianteisopentadecanoylglycerol <=> Anteisopentadecanoyllipoteichoic acid (n=24), linked, unsubstituted + 24 CMP + 24 H+  (cytosol)
   Genes: SHO52152.1 or SHO52354.1

103. 1-tetradecanoyl-sn-glycerol 3-phosphate O-acyltransferase (n-C14:0), EC 2.3.1.51
   Myristoyl-ACP + 1-tetradecanoyl-sn-glycerol 3-phosphate + H+ => ACP + 1,2-ditetradecanoyl-sn-glycerol 3-phosphate  (cytosol)
   Genes: SHO52948.1 or SHO48453.1

104. CDP-diacylglycerol synthetase (n-C14:0), EC 2.7.7.41
   CTP + 1,2-ditetradecanoyl-sn-glycerol 3-phosphate => PPi + H+ + CDP-1,2-ditetradecanoylglycerol  (cytosol)
   Genes: SHO50268.1

105. isohexadecanoyl-phosphatidate cytidylyltransferase, EC 2.7.7.41
   1,2-diisohexadecanoyl-sn-glycerol 3-phosphate + CTP => CDP-1,2-diisohexadecanoylglycerol + PPi + H+  (cytosol)
   Genes: SHO50268.1

106. Lactose galactohydrolase, EC 3.2.1.108, 3.2.1.23
   LACT + H2O <=> D-Glucose + Galactose  (cytosol)
   Genes: SHO52012.1 or SHO52013.1 or SHO42933.1 or SHO52811.1 or SHO47638.1 or SHO51730.1 or SHO47636.1 or SHO43732.1

107. Maltodextrin glucosidase (maltopentaose)
   Maltopentaose + H2O <=> Maltotetraose + D-Glucose  (cytosol)
   Genes: SHO52674.1 or SHO47357.1

108. Maltodextrin glucosidase (maltohexaose)
   H2O + Maltohexaose <=> D-Glucose + Maltopentaose  (cytosol)
   Genes: SHO52674.1 or SHO47357.1

109. Maltodextrin glucosidase (maltotetraose)
   H2O + Maltotetraose <=> D-Glucose + Amylotriose  (cytosol)
   Genes: SHO43716.1

110. D-glucose aldose-ketose-isomerase, EC 5.3.1.5
   D-Glucose <=> D-Fructose  (cytosol)
   Genes: SHO52002.1

111. ATP:D-fructose 6-phosphotransferase, EC 2.7.1.1, 2.7.1.4
   D-Fructose + ATP => ADP + H+ + D-fructose-6-phosphate  (cytosol)
   Genes: SHO49211.1

112. D-mannose-6-phosphate aldose-ketose-isomerase, EC 5.3.1.8
   D-mannose-6-phosphate <=> D-fructose-6-phosphate  (cytosol)
   Genes: SHO45122.1 or SHO51766.1

113. D-glucose-6-phosphate aldose-ketose-isomerase, EC 5.3.1.9
   D-glucose-6-phosphate <=> D-fructose-6-phosphate  (cytosol)
   Genes: SHO53842.1 or SHO44661.1

114. Maltodextrin glucosidase (maltoheptaose)
   Maltoheptaose + H2O <=> D-Glucose + Maltohexaose  (cytosol)
   Genes: SHO43716.1

115. Amylomaltase (maltohexaose), EC 2.4.1.25
   Maltose + Maltohexaose <=> D-Glucose + Maltoheptaose  (cytosol)
   Genes: SHO53880.1

116. Maltodextrin phosphorylase (maltohexaose)
   Phosphate + Maltohexaose <=> Glucose-1-phosphate + Maltopentaose  (cytosol)
   Genes: SHO53882.1 or SHO52932.1 or SHO53879.1

117. Maltodextrin phosphorylase (maltopentaose)
   Phosphate + Maltopentaose <=> Glucose-1-phosphate + Maltotetraose  (cytosol)
   Genes: SHO53882.1 or SHO52932.1 or SHO53879.1

118. 1,4-alpha-glucan-branching enzyme
   Phosphate + Glycogen <=> Glucose-1-phosphate + glycogen(n-1)  (cytosol)
   Genes: SHO53882.1 or SHO52932.1 or SHO53879.1

119. glycogen synthase (ADPGlc), EC 2.4.1.21
   glycogen(n-1) + ADPglucose <=> Glycogen + ADP  (cytosol)
   Genes: SHO51404.1

120. Methyltransferase, EC 2.1.1.-
   Tetrahydropteroyltri-L-glutamate + S-Adenosyl-L-methionine => 5-Methyltetrahydropteroyltri-L-glutamate + S-Adenosyl-homocysteine + H+  (cytosol)
   Genes: SHO44021.1

121. Cobalt-precorrin-2 C(20)-methyltransferase, EC 2.1.1.151
   S-Adenosyl-L-methionine + 2 H+ + Cobalt-precorrin 2 <=> S-Adenosyl-homocysteine + Cobalt-precorrin 3  (cytosol)
   Genes: SHO44234.1

122. CDP-diacylglycerol synthetase (n-C14:1), EC 2.7.7.41
   1,2-ditetradec-7-enoyl-sn-glycerol 3-phosphate + CTP => CDP-1,2-ditetradec-7-enoylglycerol + PPi + H+  (cytosol)
   Genes: SHO50268.1

123. Spermidine acetyltransferase (N8), EC 2.3.1.57
   Acetyl-CoA + Spermidine => N8-Acetylspermidine + CoA + H+  (cytosol)
   Genes: SHO43239.1

124. 13-methyl-3-oxo-tetra-decanoyl-ACP:NADP+ oxidoreductase, EC 1.1.1.0
   13-methyl-3-oxo-tetra-decanoyl-ACP + NADPH + H+ <=> 13-methyl-3-hydroxy-tetra-decanoyl-ACP + NADP  (cytosol)
   Genes: SHO44390.1

125. 13-methyl-3-hydroxy-tetra-decanoyl-ACP hydro-lyase, EC 4.2.1.0
   13-methyl-3-hydroxy-tetra-decanoyl-ACP <=> 13-methyl-trans-tetra-dec-2-enoyl-ACP + H2O  (cytosol)
   Genes: SHO51853.1 or SHO52297.1

126. anteisoheptadecanoyl-UDP-glucosyltransferase (monoglucosyl)
   1,2-Dianteisoheptadecanoyl-sn-glycerol + UDP-glucose <=> Monoglucosyl-1,2 dianteisoheptadecanoylglycerol + UDP  (cytosol)
   Genes: SHO54011.1

127. anteisoheptadecanoyl-UDP-glucosyltransferase (diglucosyl)
   UDP-glucose + Monoglucosyl-1,2 dianteisoheptadecanoylglycerol <=> Diglucosyl-1,2 dianteisoheptadecanoylglycerol + UDP  (cytosol)
   Genes: SHO54011.1

128. anteisoheptadecanoyl-lipoteichoic acid synthesis (n=24), linked, unsubstituted, EC 2.7.8.12
   24 CDPglycerol + Diglucosyl-1,2 dianteisoheptadecanoylglycerol <=> Anteisoheptadecanoyllipoteichoic acid (n=24), linked, unsubstituted + 24 CMP + 24 H+  (cytosol)
   Genes: SHO52152.1 or SHO52354.1

129. 8-methyl-3-oxo-nonanoyl-ACP:NADP+ oxidoreductase, EC 1.1.1.0
   8-methyl-3-oxo-nonanoyl-ACP + NADPH + H+ <=> 8-methyl-3-hydroxy-nonanoyl-ACP + NADP  (cytosol)
   Genes: SHO44390.1